Path2Models BMID000000141660: Tyrosine metabolism
Organism: Staphylococcus aureus (strain COL)
4 reactions and 7 genes.
The model assigns no subsystems; reactions are grouped by the KEGG pathway of their KEGG reaction, so a group may be only a fragment of its pathway. Arrows are two-way because the pipeline did not curate directions.

- 3,4-dihydroxyphenylethyleneglycol + NAD(+) <-> H(+) + NADH(2-) + 3,4-dihydroxymandelaldehyde in the intracellular. 3,4-dihydroxyphenylethyleneglycol:NAD+ oxidoreductase (EC 1.1.1.1), encoded by SACOL0135 or SACOL0660 or SACOL2177 or SACOL2178 or SACOL2367.
- 2-oxoglutarate + L-tyrosine zwitterion <-> 3-(4-hydroxyphenyl)pyruvate + L-glutamate in the intracellular. L-tyrosine:2-oxoglutarate aminotransferase (EC 2.6.1.1, 2.6.1.5, 2.6.1.57, 2.6.1.9), encoded by SACOL0784 or SACOL2701.
- H(+) + H2O + dioxygen + L-tyrosine zwitterion <-> H(+) + NH4(+) + 3-(4-hydroxyphenyl)pyruvate + hydrogen peroxide in the intracellular. L-Tyrosine:oxygen oxidoreductase (deaminating) (EC 1.4.3.2), encoded by SACOL0784 or SACOL2701.
- pyruvate + L-tyrosine zwitterion <-> 3-(4-hydroxyphenyl)pyruvate + L-alanine zwitterion in the intracellular. L-tyrosine:pyruvate aminotransferase (EC 2.6.1.58), encoded by SACOL0784 or SACOL2701.

Genes: SACOL0135, SACOL0660, SACOL2177, SACOL2178, SACOL2367, SACOL0784, SACOL2701